Amino sugar and nucleotide sugar metabolism in Pseudopedobacter saltans DSM 12145
Subsystem of KBase model GCF_000190735.1, a genome-scale metabolic model of Pseudopedobacter saltans DSM 12145. It holds 10 reactions and 24 genes.
The model file names no subsystems; reactions are grouped by the subsystem or pathway that their identifiers have in BiGG, VMH, KEGG or MetaCyc, so a group may be only a fragment of its pathway.

1. CTP:N-acetylneuraminate cytidylyltransferase, EC 2.7.7.43
   CTP + Neu5Ac -> PPi + H+ + CMP-N-acetylneuraminate  (cytosol)
   Genes: PEDSA_RS00120

2. UDP-N-acetyl-D-glucosamine 4-epimerase, EC 5.1.3.2, 5.1.3.7
   UDP-N-acetylglucosamine <-> UDP-N-acetyl-D-galactosamine  (cytosol)
   Genes: PEDSA_RS16295 and PEDSA_RS19315

3. N-Acetyl-D-glucosamine-6-phosphate amidohydrolase, EC 3.5.1.25
   H2O + N-Acetyl-D-glucosamine 6-phosphate <-> Acetate + D-Glucosamine phosphate  (cytosol)
   Genes: PEDSA_RS08935 and PEDSA_RS03675

4. D-glucosamine-6-phosphate aminohydrolase (ketol isomerizing), EC 3.5.99.6
   H2O + D-Glucosamine phosphate -> NH3 + D-fructose-6-phosphate  (cytosol)
   Genes: PEDSA_RS08955 and PEDSA_RS05045 and PEDSA_RS03680

5. D-Glucosamine 1-phosphate 1,6-phosphomutase, EC 5.4.2.10
   D-Glucosamine1-phosphate <-> D-Glucosamine phosphate  (cytosol)
   Genes: PEDSA_RS00275

6. UDP-N-acetylmuramate:NADP+ oxidoreductase, EC 1.1.1.158, 1.3.1.98
   NADP + UDP-MurNAc <-> NADPH + H+ + UDP-N-acetylglucosamine enolpyruvate  (cytosol)
   Genes: PEDSA_RS12345

7. Phosphoenolpyruvate:UDP-N-acetyl-D-glucosamine 1-carboxyvinyl-transferase, EC 2.5.1.7
   UDP-N-acetylglucosamine + Phosphoenolpyruvate <-> Phosphate + UDP-N-acetylglucosamine enolpyruvate  (cytosol)
   Genes: PEDSA_RS06175

8. chitobiose N-acetylglucosaminohydrolase, EC 3.2.1.52
   H2O + Chitobiose -> 2 N-Acetyl-D-glucosamine  (cytosol)
   Genes: PEDSA_RS07610 and PEDSA_RS15600 and PEDSA_RS14265 and PEDSA_RS02850 and PEDSA_RS00090 and PEDSA_RS05920 and PEDSA_RS11970 and PEDSA_RS07560 and PEDSA_RS09300 and PEDSA_RS00245

9. N-acetyl-D-glucosamine 2-epimerase, EC 2.7.1.59, 5.1.3.8
   N-Acetyl-D-glucosamine <-> N-Acetyl-D-mannosamine  (cytosol)
   Genes: PEDSA_RS03435 and PEDSA_RS00135 and PEDSA_RS14950

10. Acetyl-CoA:D-glucosamine-1-phosphate N-acetyltransferase, EC 2.3.1.157
   Acetyl-CoA + D-Glucosamine1-phosphate -> CoA + H+ + N-Acetyl-D-glucosamine1-phosphate  (cytosol)